AGORA2 Aeromonas hydrophila ML09 119: Heme synthesis
Organism: Aeromonas hydrophila ML09 119
9 reactions and 12 genes.

reaction | equation | compartment | EC | gene rule | PMID
FCLTc: Ferrochelatase, Cytosol | Fe2+ + Protoporphyrin => 2 H+ + Protoheme | cytosol | - | AHML_RS13200 | -
HEMEOS: Heme O synthase | Farnesyl diphosphate + H2O + Protoheme => Heme O + Diphosphate | cytosol | 2.5.1.- | AHML_RS15820 | -
G1SAT: glutamate-1-semialdehyde aminotransferase | L-Glutamate 1-semialdehyde <=> 5-Amino-4-oxopentanoate | cytosol | 5.4.3.8 | AHML_RS09420 or AHML_RS18685 or AHML_RS09425 | -
PPBNGS: Porphobilinogen Synthase | 2 5-Amino-4-oxopentanoate => 2 H2O + H+ + Porphobilinogen | cytosol | 4.2.1.24 | AHML_RS00510 | -
HMBS: Hydroxymethylbilane Synthase | H2O + 4 Porphobilinogen => Hydroxymethylbilane + 4 Ammonium | cytosol | 2.5.1.61, 4.3.1.8 | AHML_RS02460 | -
UPP3S: Uroporphyrinogen-Iii Synthase | Hydroxymethylbilane => H2O + Uroporphyrinogen III | cytosol | 4.2.1.75 | AHML_RS02455 or (WP_016350703.1 or AHML_RS11620) | -
UPPDC1: Uroporphyrinogen Decarboxylase (Uroporphyrinogen Iii) | 4 H+ + Uroporphyrinogen III => 4 CO2 + Coproporphyrinogen III | cytosol | 4.1.1.37 | AHML_RS04010 | -
CPPPGO: Coproporphyrinogen Oxidase (O2 Required) | Coproporphyrinogen III + 2 H+ + O2 => 2 CO2 + 2 H2O + Protoporphyrinogen IX | cytosol | 1.3.3.3 | AHML_RS01355 | -
UPPDC2b: uroporphyrinogen decarboxylase (uroporphyrinogen I) | UroporphyrinogenI + 4 H+ => 4 CO2 + Coproporphyrinogen I | cytosol | 4.1.1.37 | AHML_RS04010 | -

Genes: AHML_RS01355, AHML_RS13200, AHML_RS09420, AHML_RS18685, AHML_RS09425, AHML_RS15820, AHML_RS02460, AHML_RS00510, AHML_RS02455, WP_016350703.1, AHML_RS11620, AHML_RS04010